KBase model GCF_000020985.1: Peptidoglycan biosynthesis
Organism: Thermodesulfovibrio yellowstonii DSM 11347
7 reactions and 4 genes.
The model file names no subsystems; reactions are grouped by the subsystem or pathway that their identifiers have in BiGG, VMH, KEGG or MetaCyc, so a group may be only a fragment of its pathway.

reaction | equation | compartment | EC | gene rule | PMID
Undecaprenyl-diphosphate phosphohydrolase | H2O + Bactoprenyl diphosphate → Phosphate + 2 H+ + Undecaprenylphosphate | cytosol | 3.6.1.27 | THEYE_RS09770 [THEYE_A1979] | -
UDPMurAc(oyl-L-Ala-D-gamma-Glu-L-Lys-D-Ala-D-Ala):undecaprenyl-phosphate phospho-N-acetylmuramoyl-pentapeptide-transferase | Undecaprenylphosphate + UDPMurAc(oyl-L-Ala-D-gamma-Glu-L-Lys-D-Ala-D-Ala) ⇌ UMP + MurAc(oyl-L-Ala-D-gamma-Glu-L-Lys-D-Ala-D-Ala)-diphospho- undecaprenol | cytosol | 2.7.8.13 | mraY [THEYE_A1326] | -
UDP-N-acetylmuramoyl-L-alanyl-gamma-D-glutamyl-meso-2,6-diaminopimeloyl-D-alanyl-D-alanine:undecaprenyl-phosphate phospho-N-acetylmuramoyl-pentapeptide-transferase | Undecaprenylphosphate + UDP-N-acetylmuramoyl-L-alanyl-D-glutamyl-6-carboxy-L-lysyl-D-alanyl- D-alanine ⇌ UMP + Undecaprenyl-diphospho-N-acetylmuramoyl-L-alanyl-D-glutamyl-meso-2-6-diaminopimeloyl-D-alanyl-D-alanine | cytosol | 2.7.8.13 | mraY [THEYE_A1326] | -
UDP-N-acetyl-D-glucosamine:undecaprenyl-diphospho-N-acetylmuramoyl-L-alanyl-gamma-D-glutamyl-meso-2,6-diaminopimeloyl-D-alanyl-D-alanine 4-beta-N-acetylglucosaminlytransferase | UDP-N-acetylglucosamine + Undecaprenyl-diphospho-N-acetylmuramoyl-L-alanyl-D-glutamyl-meso-2-6-diaminopimeloyl-D-alanyl-D-alanine ⇌ UDP + Undecaprenyl-diphospho-N-acetylmuramoyl--N-acetylglucosamine-L-ala-D-glu-meso-2-6-diaminopimeloyl-D-ala-D-ala | cytosol | 2.4.1.227 | murG [THEYE_A1322] | -
Undecaprenyl-diphospho-N-acetylmuramoyl-(N-acetylglucosamine)- | ATP + NH3 + Undecaprenyl-diphospho-N-acetylmuramoyl--N-acetylglucosamine-L-ala-D-glu-meso-2-6-diaminopimeloyl-D-ala-D-ala → ADP + Phosphate + H+ + Undecaprenyl-diphospho-N-acetylmuramoyl-(N-acetylglucosamine)-L-alanyl-D-glutaminyl-meso-2,6-diaminopimeloyl-D-alanyl-D-alanine | cytosol | 6.3.1.2 | glnA [THEYE_A1685] | -
UDP-N-acetyl-D-glucosamine:N-acetyl-alpha-D-muramyl(oyl-L-Ala-gamma-D-Glu-L-Lys-D-Ala-D-Ala)-diphosphoundecaprenol 4-beta-N-acetylglucosaminlytransferase | UDP-N-acetylglucosamine + MurAc(oyl-L-Ala-D-gamma-Glu-L-Lys-D-Ala-D-Ala)-diphospho- undecaprenol ⇌ UDP + Undecaprenyl-diphospho-N-acetylmuramoyl-(N-acetylglucosamine)-L-alanyl-gamma-D-glutamyl-L-lysyl-D-alanyl-D-alanine | cytosol | 2.4.1.227 | murG [THEYE_A1322] | -
Undecaprenyl-diphospho-N-acetylmuramoyl-(N-acetylglucosamine)-L-alanyl-gamma-D-glutamyl-L-lysyl-D-alanyl-D-alanine:ammonia ligase (ADP-forming) | ATP + NH3 + Undecaprenyl-diphospho-N-acetylmuramoyl-(N-acetylglucosamine)-L-alanyl-gamma-D-glutamyl-L-lysyl-D-alanyl-D-alanine → ADP + Phosphate + H+ + Undecaprenyl-diphospho-N-acetylmuramoyl-(N-acetylglucosamine)-L-alanyl-D-isoglutaminyl-L-lysyl-D-alanyl-D-alanine | cytosol | 6.3.5.- | glnA [THEYE_A1685] | -

Genes: murG, mraY, glnA, THEYE_RS09770